One subsystem of Variovorax_paradoxus_EPS_SEED_model (yw595/SEED), a genome-scale metabolic model of Variovorax paradoxus EPS: 16 reactions and 22 genes.
The model file names no subsystems; reactions are grouped by the subsystem or pathway that their identifiers have in BiGG, VMH, KEGG or MetaCyc, so a group may be only a fragment of its pathway.

1. 2-Deoxy-D-ribose-5-phosphate acetaldehyde-lyase, EC 4.1.2.4
   deoxyribose-5-phosphate ⇌ Acetaldehyde + Glyceraldehyde3-phosphate  (cytosol)
   Genes: peg.1119

2. Sedoheptulose-7-phosphate:D-glyceraldehyde-3-phosphate, EC 2.2.1.1
   Glyceraldehyde3-phosphate + Sedoheptulose7-phosphate ⇌ ribose-5-phosphate + D-Xylulose5-phosphate  (cytosol)
   Genes: peg.6057

3. ATP:D-ribose-5-phosphate pyrophosphotransferase, EC 2.7.6.1
   ATP + ribose-5-phosphate ⇌ AMP + PRPP  (cytosol)
   Genes: peg.5061

4. D-Ribose-5-phosphate ketol-isomerase, EC 5.3.1.6
   ribose-5-phosphate ⇌ D-Ribulose5-phosphate  (cytosol)
   Genes: peg.3790

5. D-Ribulose-5-phosphate 3-epimerase, EC 5.1.3.1
   D-Ribulose5-phosphate ⇌ D-Xylulose5-phosphate  (cytosol)
   Genes: peg.545

6. ATP:D-ribose 5-phosphotransferase, EC 2.7.1.15
   ATP + D-Ribose ⇌ ADP + ribose-5-phosphate  (cytosol)
   Genes: (peg.5306) or (peg.2703) or (peg.1116)

7. Sedoheptulose-7-phosphate:D-glyceraldehyde-3-phosphate, EC 2.2.1.2
   Glyceraldehyde3-phosphate + Sedoheptulose7-phosphate ⇌ D-fructose-6-phosphate + D-Erythrose4-phosphate  (cytosol)
   Genes: (peg.1233) or (peg.1222)

8. 2-dehydro-3-deoxy-D-gluconate-6-phosphate, EC 4.1.2.-, 4.1.2.14
   2-Keto-3-deoxy-6-phosphogluconate ⇌ Pyruvate + Glyceraldehyde3-phosphate  (cytosol)
   Genes: peg.4328

9. beta-D-Glucose-6-phosphate:NADP+ 1-oxoreductase, EC 1.1.1.49
   NADP + beta-D-Glucose 6-phosphate ⇌ NADPH + H+ + 6-phospho-D-glucono-1-5-lactone  (cytosol)
   Genes: peg.1217

10. D-Glucono-1,5-lactone lactonohydrolase, EC 3.1.1.17
   H2O + Gluconolactone ⇌ H+ + GLCN  (cytosol)
   Genes: (peg.828) or (peg.226) or (peg.2321) or (peg.1952) or (peg.1944)

11. D-gluconate:NADP+ oxidoreductase, EC 1.1.1.215
   NADP + GLCN ⇌ NADPH + H+ + 2-Dehydro-D-gluconate  (cytosol)
   Genes: peg.1996

12. ATP:D-Gluconate 6-phosphotransferase, EC 2.7.1.12
   ATP + GLCN ⇌ ADP + 6-Phospho-D-gluconate  (cytosol)
   Genes: peg.4957

13. 6-Phospho-D-gluconate hydro-lyase, EC 4.2.1.12
   6-Phospho-D-gluconate → H2O + 2-Keto-3-deoxy-6-phosphogluconate  (cytosol)
   Genes: peg.4329

14. ATP:2-dehydro-3-deoxy-D-gluconate 6-phosphotransferase, EC 2.7.1.178, 2.7.1.45
   ATP + 2-keto-3-deoxygluconate ⇌ ADP + 2-Keto-3-deoxy-6-phosphogluconate  (cytosol)
   Genes: peg.2243

15. 6-Phospho-D-gluconate:NADP+ 2-oxidoreductase (decarboxylating), EC 1.1.1.351, 1.1.1.44
   NADP + 6-Phospho-D-gluconate → NADPH + CO2 + D-Ribulose5-phosphate  (cytosol)
   Genes: peg.1906

16. Deoxyribokinase, EC 2.7.1.15
   ADP + deoxyribose-5-phosphate ⇌ ATP + Thyminose  (cytosol)
   Genes: (peg.5306) or (peg.2703) or (peg.1116)

Subsystem: Pentose phosphate pathway